Lysine biosynthesis in Lactococcus lactis subsp. lactis Il1403
Subsystem of Lactococcus_lactis_subsp._lactis_Il1403_SEED_model (yw595/SEED), a genome-scale metabolic model of Lactococcus lactis subsp. lactis Il1403. It holds 4 reactions and 2 genes.
The model file names no subsystems; reactions are grouped by the subsystem or pathway that their identifiers have in BiGG, VMH, KEGG or MetaCyc, so a group may be only a fragment of its pathway.

1. N-Succinyl-LL-2,6-diaminoheptanedioate amidohydrolase (rxn01973), EC 3.5.1.18
   H2O + N-Succinyl-L-2,6-diaminopimelate <-> Succinate + LL-2,6-Diaminopimelate  (cytosol)
   Genes: peg.862

2. LL-2,6-Diaminoheptanedioate 2-epimerase (rxn01974), EC 5.1.1.7
   LL-2,6-Diaminopimelate <-> meso-2,6-Diaminopimelate  (cytosol)
   Genes: unknown gene

3. meso-2,6-Diaminoheptanedioate carboxy-lyase (rxn00313), EC 4.1.1.20
   H+ + meso-2,6-Diaminopimelate -> CO2 + L-Lysine  (cytosol)
   Genes: peg.1319

4. N-Succinyl-L-2,6-diaminoheptanedioate:2-ocoglytarate (rxn03087), EC 2.6.1.17
   2-Oxoglutarate + N-Succinyl-L-2,6-diaminopimelate <-> L-Glutamate + N-Succinyl-L-2-amino-6-oxopimelate  (cytosol)
   Genes: unknown gene

Genes: peg.1319, peg.862